One subsystem of 2702.148 (emmamglass/bacterialvaginosis_interactions), a genome-scale metabolic model of Gardnerella vaginalis: 4 reactions and 11 genes.
The model file names no subsystems; reactions are grouped by the subsystem or pathway that their identifiers have in BiGG, VMH, KEGG or MetaCyc, so a group may be only a fragment of its pathway.
Gene identifiers with a prefix, such as gva:HMPREF0424_0934, appear to be sequence matches in KEGG and can belong to other species.

1. 5-methyltetrahydropteroyltri-L-glutamate:L-selenohomocysteine Se-methyltransferase, EC 2.1.1.13, 2.1.1.14
   Selenohomocysteine + 5-Methyltetrahydropteroyltri-L-glutamate <=> Selenomethionine + Tetrahydropteroyltri-L-glutamate  (cytosol)
   Genes: gva:HMPREF0424_0934 or daa:AKL17_2636

2. Hydrogen selenide:NADP+ oxidoreductase, EC 1.8.1.-, 1.8.1.9
   Selenite + 3 NADPH + 4 H+ <=> Selenide + 3 H2O + 3 NADP  (cytosol)
   Genes: sfu:Sfum_3874 or ffa:FFWV33_10370 or myv:G155_14230 or gva:HMPREF0424_0054

3. methaneselenol:NADP+ oxidoreductase, EC 1.8.1.9
   Methylselenic acid + 2 NADPH + 3 H+ <=> Methaneselenol + 2 H2O + 2 NADP  (cytosol)
   Genes: sfu:Sfum_3874 or ffa:FFWV33_10370 or myv:G155_14230 or gva:HMPREF0424_0054

4. ATP:selenate adenylyltransferase, EC 2.7.7.4
   Selenate + ATP <=> PPi + Adenylylselenate  (cytosol)
   Genes: pcay:FRD00_13355 or pmob:HG718_01310 or azt:TSH58p_03810 or rpe:RPE_1761 or abq:ABAZ39_06030

Subsystem: Selenocompound metabolism